One subsystem of iNaus (maureencarey/paradigm), a genome-scale metabolic model of an organism or community that the file does not name: 3 reactions.
The model file names no subsystems; reactions are grouped by the subsystem or pathway that their identifiers have in BiGG, VMH, KEGG or MetaCyc, so a group may be only a fragment of its pathway.

- DCMP + H2O + H+ => DUMP + Ammonium in the cytoplasm. DCMP deaminase (EC 3.5.4.12), no gene assigned.
- H2O + UTP => H+ + Phosphate + UDP in the cytoplasm. Nucleoside-triphosphatase (UTP) (EC 3.1.3.2, 3.6.1.5, 3.6.1.39, 3.6.1.15), no gene assigned.
- DTDP + H2O => DTMP + H+ + Phosphate in the cytoplasm. DTDP phosphohydrolase (EC 3.6.1.5), no gene assigned.

Subsystem: Pyrimidine metabolism